Metabolic pathways - Kutzneria buriramensis (part 4 of 5)
KEGG pathway kbr01100
Organism: Kutzneria buriramensis (Prokaryotes > Bacteria > Actinomycetota > Kutzneria)
Genes are placed on KEGG's reference pathway by orthology. The organism may not use every step.
Only part of this genome's gene assignments is listed here.

Further reactions:
  2,3-Dihydroxy-p-cumate <=> 2-Hydroxy-3-carboxy-6-oxo-7-methylocta-2,4-dienoate. 2,3-Dihydroxy-p-cumate + Oxygen <=> 2-Hydroxy-3-carboxy-6-oxo-7-methylocta-2,4-dienoate (R05248, EC 1.13.11.-). Catalysed by 2,3-dihydroxy-p-cumate/2,3-dihydroxybenzoate 3,4-dioxygenase: Q4V65_45125.
  2-Hydroxy-3-carboxy-6-oxo-7-methylocta-2,4-dienoate <=> 2-Hydroxy-6-oxo-7-methylocta-2,4-dienoate. 2-Hydroxy-3-carboxy-6-oxo-7-methylocta-2,4-dienoate <=> 2-Hydroxy-6-oxo-7-methylocta-2,4-dienoate + CO2 (R05377, EC 4.1.1.-). Catalysed by HCOMODA/2-hydroxy-3-carboxy-muconic semialdehyde decarboxylase: Q4V65_45120.
  (GalNAc)2 (GlcA)1 (S)1 <=> DWA-2. G13043 + H2O <=> DWA-2 + N-Acetylgalactosamine (R07824, EC 3.2.1.35). Catalysed by hyaluronoglucosaminidase: Q4V65_02280.
  Acetoacetate <=> Acetone. Acetoacetate <=> Acetone + CO2 (R01366, EC 4.1.1.4). Catalysed by acetoacetate decarboxylase: Q4V65_09910.
  dTDP-3-methyl-4-oxo-2,6-dideoxy-D-glucose <=> dTDP-3-methyl-4-oxo-2,6-dideoxy-L-allose (R08934, EC 5.1.3.-). Catalysed by 5-epimerase: rfbC (Q4V65_30965).
  dTDP-4-oxo-2,6-dideoxy-D-allose <=> dTDP-4-oxo-2,6-dideoxy-L-mannose (R06433, EC 5.1.3.-). Catalysed by 5-epimerase: rfbC.
  dTDP-4-oxo-2,6-dideoxy-D-glucose <=> dTDP-4-oxo-2,3,6-trideoxy-D-glucose. dTDP-4-oxo-2,6-dideoxy-D-glucose + Reduced ferredoxin + H+ <=> dTDP-4-oxo-2,3,6-trideoxy-D-glucose + H2O + Oxidized ferredoxin (R08930, EC 4.2.1.164). Catalysed by dTDP-4-dehydro-2,6-dideoxy-D-glucose 3-dehydratase: rfbH (Q4V65_05545).
  dTDP-3-N,N-dimethylamino-2,3,6-trideoxy-4-keto-D-glucose <=> dTDP-3-N,N-dimethylamino-4-oxo-2,3,6-trideoxy-L-allose (R11046, EC 5.1.3.-). Catalysed by 5-epimerase: rfbC.
  GTP <=> (8S)-3',8-Cyclo-7,8-dihydroguanosine 5'-triphosphate. GTP + S-Adenosyl-L-methionine + Reduced acceptor <=> (8S)-3',8-Cyclo-7,8-dihydroguanosine 5'-triphosphate + 5'-Deoxyadenosine + L-Methionine + Acceptor (R09394, EC 4.1.99.22). Catalysed by GTP 3',8-cyclase: moaA (Q4V65_23185).
  (8S)-3',8-Cyclo-7,8-dihydroguanosine 5'-triphosphate <=> Precursor Z. (8S)-3',8-Cyclo-7,8-dihydroguanosine 5'-triphosphate + H2O <=> Precursor Z + Diphosphate (R11372, EC 4.6.1.17). Catalysed by cyclic pyranopterin monophosphate synthase: moaC (Q4V65_23215).
  L-Serine <=> Pyruvate. L-Serine <=> Pyruvate + Ammonia (R00220, EC 4.3.1.19). Catalysed by threonine dehydratase: ilvA.
  3-Aminopropanal <=> beta-Alanine. 3-Aminopropanal + NAD+ + H2O <=> beta-Alanine + NADH + H+ (R00904, EC 1.2.1.3). Catalysed by aldehyde dehydrogenase (NAD+): Q4V65_48155.
  8-Amino-7-(carboxyamino)nonanoate <=> Dethiobiotin. 8-Amino-7-(carboxyamino)nonanoate + ATP <=> Dethiobiotin + ADP + Orthophosphate (R12934, EC 6.3.3.3). Catalysed by dethiobiotin synthetase: bioD.
  D-Glucose 1-phosphate <=> CDP-glucose. CTP + D-Glucose 1-phosphate <=> Diphosphate + CDP-glucose (R00956, EC 2.7.7.33). Catalysed by glucose-1-phosphate cytidylyltransferase: Q4V65_17760.
  GlcNAc-pyrophosphoryldecaprenol + dTDP-L-rhamnose <=> Rhamnosyl-N-acetyl-glucosaminyl-decaprenyl diphosphate. dTDP-L-rhamnose + GlcNAc-pyrophosphoryldecaprenol <=> dTDP + Rhamnosyl-N-acetyl-glucosaminyl-decaprenyl diphosphate (R12077, EC 2.4.1.289). Catalysed by N-acetylglucosaminyl-diphospho-decaprenol L-rhamnosyltransferase: Q4V65_30605.
  GDP-mannose <=> GDP-4-dehydro-6-deoxy-D-mannose. GDP-mannose <=> GDP-4-dehydro-6-deoxy-D-mannose + H2O (R00888, EC 4.2.1.47). Catalysed by GDPmannose 4,6-dehydratase: gmd (Q4V65_01190).
  N4-Acetylaminobutanal <=> 4-Acetamidobutanoate. N4-Acetylaminobutanal + NAD+ + H2O <=> 4-Acetamidobutanoate + NADH + H+ (R05050, EC 1.2.1.3). Catalysed by aldehyde dehydrogenase (NAD+): Q4V65_48155.
  6-Phospho-D-gluconate <=> 2-Dehydro-3-deoxy-6-phospho-D-gluconate. 6-Phospho-D-gluconate <=> 2-Dehydro-3-deoxy-6-phospho-D-gluconate + H2O (R02036, EC 4.2.1.12). Catalysed by phosphogluconate dehydratase: edd (Q4V65_36175).
  L-Glutamate <=> L-Glutamyl 5-phosphate. ATP + L-Glutamate <=> ADP + L-Glutamyl 5-phosphate (R00239, EC 2.7.2.11). Catalysed by glutamate 5-kinase: proB (Q4V65_16100).
  (R)-2-Methylmalate <=> 2-Methylmaleate. (R)-2-Methylmalate <=> 2-Methylmaleate + H2O (R03896, EC 4.2.1.35). Catalysed by 3-isopropylmalate/(R)-2-methylmalate dehydratase small subunit: Q4V65_41960.
  2-Methylmaleate <=> D-erythro-3-Methylmalate. 2-Methylmaleate + H2O <=> D-erythro-3-Methylmalate (R03898, EC 4.2.1.35). Catalysed by 3-isopropylmalate/(R)-2-methylmalate dehydratase small subunit: Q4V65_41960.
  2,5-Dioxopentanoate <=> 2-Oxoglutarate. 2,5-Dioxopentanoate + NADP+ + H2O <=> 2-Oxoglutarate + NADPH + H+ (R00264, EC 1.2.1.3). Catalysed by aldehyde dehydrogenase (NAD+): Q4V65_48155.
  delta-Carotene <=> alpha-Carotene (R06962, EC 5.5.1.19). Catalysed by lycopene beta-cyclase: Q4V65_06870.
  dTDP-4-oxo-6-deoxy-D-glucose <=> dTDP-4-amino-4,6-dideoxy-D-galactose. dTDP-4-amino-4,6-dideoxy-D-galactose + 2-Oxoglutarate <=> dTDP-4-oxo-6-deoxy-D-glucose + L-Glutamate (R04438, EC 2.6.1.59). Catalysed by dTDP-4-amino-4,6-dideoxygalactose transaminase: rffA (Q4V65_19865).
  alpha-D-Glucose 6-phosphate <=> D-Glucose 1-phosphate. D-Glucose 1-phosphate <=> alpha-D-Glucose 6-phosphate (R00959, EC 5.4.2.2). Catalysed by phosphoglucomutase: pgm.
  Benzaldehyde <=> Benzoate. Benzaldehyde + NAD+ + H2O <=> Benzoate + NADH + H+ (R01419, EC 1.2.1.28). Catalysed by benzaldehyde dehydrogenase (NAD): Q4V65_27435.
  CDP-diacylglycerol <=> Phosphatidylserine. CDP-diacylglycerol + L-Serine <=> CMP + Phosphatidylserine (R01800, EC 2.7.8.8). Catalysed by CDP-diacylglycerol---serine O-phosphatidyltransferase: pssA (Q4V65_23390).
  L-Arogenate <=> L-Phenylalanine. L-Arogenate <=> L-Phenylalanine + H2O + CO2 (R00691, EC 4.2.1.51). Catalysed by prephenate dehydratase: pheA.
  L-Glutamate 5-semialdehyde <=> L-Glutamate. L-Glutamate 5-semialdehyde + NADP+ + H2O <=> L-Glutamate + NADPH + H+ (R13148, EC 1.2.1.88). Catalysed by 1-pyrroline-5-carboxylate dehydrogenase: pruA (Q4V65_07910), pruA (Q4V65_30820).
  2-Amino-4,5-dihydroxy-6-oxo-7-(phosphooxy)heptanoate <=> 3-Amino-4-hydroxybenzoate. 2-Amino-4,5-dihydroxy-6-oxo-7-(phosphooxy)heptanoate <=> 3-Amino-4-hydroxybenzoate + Orthophosphate + 2 H2O (R10469, EC 4.1.99.20). Catalysed by 3-amino-4-hydroxybenzoic acid synthase: Q4V65_04505.
  Choline <=> Betaine aldehyde. Choline + Acceptor <=> Betaine aldehyde + Reduced acceptor (R01025, EC 1.1.99.1). Catalysed by choline dehydrogenase: betA (Q4V65_43585).
  Nitrite <=> Ammonia. Ammonia + 3 NAD+ + 2 H2O <=> Nitrite + 3 NADH + 3 H+ (R00787, EC 1.7.1.15). Catalysed by nitrite reductase (NADH) large subunit: nirB (Q4V65_21025); nitrite reductase (NADH) small subunit: nirD (Q4V65_21020).
  UDP-N-acetyl-alpha-D-glucosamine <=> UDP-N-acetyl-D-mannosamine (R00420, EC 5.1.3.14). Catalysed by UDP-N-acetylglucosamine 2-epimerase (non-hydrolysing): wecB (Q4V65_18130), wecB (Q4V65_19135).
  Hexadecanoic acid <=> Palmitoyl-CoA. ATP + Hexadecanoic acid + CoA <=> AMP + Palmitoyl-CoA + Diphosphate (R01280, EC 6.2.1.3). Catalysed by long-chain-fatty-acid---CoA ligase: Q4V65_07630.
  Ubiquinone + NADH + H+ => Ubiquinol + NAD+. Ubiquinone + NADH + H+ + 4 H+ <=> Ubiquinol + NAD+ + 4 H+ (R11945, EC 7.1.1.2). Catalysed by NADH-quinone oxidoreductase subunit E: nuoE (Q4V65_28670); NADH-quinone oxidoreductase subunit H: nuoH (Q4V65_28685); NADH-quinone oxidoreductase subunit J: Q4V65_28695; NADH-quinone oxidoreductase subunit K: nuoK (Q4V65_28700); NADH-quinone oxidoreductase subunit L: nuoL (Q4V65_28705); NADH-quinone oxidoreductase subunit N: nuoN (Q4V65_28715).
  D-Ribose 5-phosphate + D-Glyceraldehyde 3-phosphate + L-Glutamine <=> Pyridoxal phosphate. D-Ribose 5-phosphate + D-Glyceraldehyde 3-phosphate + L-Glutamine <=> Pyridoxal phosphate + L-Glutamate + 3 H2O + Orthophosphate (R10089, EC 4.3.3.6). Catalysed by pyridoxal 5'-phosphate synthase pdxS subunit: pdxS (Q4V65_10275); pyridoxal 5'-phosphate synthase pdxT subunit: pdxT (Q4V65_10225).
  2-Oxoadipate <=> Glutaryl-CoA. 2-Oxoadipate + CoA + NAD+ <=> Glutaryl-CoA + CO2 + NADH + H+ (R01933, EC 1.2.1.-). Catalysed by dihydrolipoyl dehydrogenase: lpdA.
  3-Oxostearoyl-[acp] <=> (3R)-3-Hydroxyoctadecanoyl-[acyl-carrier protein]. 3-Oxostearoyl-[acp] + NADPH + H+ <=> (3R)-3-Hydroxyoctadecanoyl-[acyl-carrier protein] + NADP+ (R07763, EC 1.1.1.100). Catalysed by 3-oxoacyl-[acyl-carrier protein] reductase: Q4V65_05470, Q4V65_35155.
  CoA <=> Acyl-carrier protein. CoA + Apo-[acyl-carrier protein] <=> Adenosine 3',5'-bisphosphate + Acyl-carrier protein (R01625, EC 2.7.8.7). Catalysed by holo-[acyl-carrier protein] synthase: acpS (Q4V65_44680); enterobactin synthetase component D / holo-[acyl-carrier protein] synthase: Q4V65_07405.
  Butanoyl-CoA <=> Crotonoyl-CoA. Butanoyl-CoA + NADP+ <=> Crotonoyl-CoA + NADPH + H+ (R09738, EC 1.3.1.86). Catalysed by crotonyl-CoA reductase: ccrA (Q4V65_32140).
  3-Oxopropanoate <=> beta-Alanine. beta-Alanine + 2-Oxoglutarate <=> 3-Oxopropanoate + L-Glutamate (R00908, EC 2.6.1.19). Catalysed by 4-aminobutyrate aminotransferase / (S)-3-amino-2-methylpropionate transaminase / 5-aminovalerate transaminase: gabT.
  2,5-Dichloro-4-oxohex-2-enedioate <=> 2,5-Dichloro-carboxymethylenebut-2-en-4-olide. 2,5-Dichloro-carboxymethylenebut-2-en-4-olide + H2O <=> 2,5-Dichloro-4-oxohex-2-enedioate (R06835, EC 3.1.1.45). Catalysed by carboxymethylenebutenolidase: Q4V65_07090.
  L-Glutamate <=> L-Glutamine. L-Glutamine + H2O <=> L-Glutamate + Ammonia (R00256, EC 3.5.1.2, 6.3.5.5). Catalysed by carbamoyl-phosphate synthase large subunit: carB; carbamoyl-phosphate synthase small subunit: carA; phosphoribosylformylglycinamidine synthase subunit PurQ / glutaminase: purQ.
  L-Glutamate <=> D-Glutamate (R00260, EC 5.1.1.3). Catalysed by glutamate racemase: murI (Q4V65_18030).
  2-Oxoglutarate <=> L-Glutamate. 2 L-Glutamate + NADP+ <=> L-Glutamine + 2-Oxoglutarate + NADPH + H+ (R00114, EC 1.4.1.13). Catalysed by glutamate synthase (NADPH) large chain: gltB.
  L-Glutamate <=> (S)-1-Pyrroline-5-carboxylate. (S)-1-Pyrroline-5-carboxylate + NAD+ + 2 H2O <=> L-Glutamate + NADH + H+ (R00707, EC 1.2.1.88). Catalysed by 1-pyrroline-5-carboxylate dehydrogenase: pruA.
  2-Oxoglutarate <=> L-Glutamate. L-Glutamate + NAD+ + H2O <=> 2-Oxoglutarate + Ammonia + NADH + H+ (R00243, EC 1.4.1.3). Catalysed by glutamate dehydrogenase (NAD(P)+): Q4V65_33030.
  Glyoxylate <=> 2-Hydroxy-3-oxopropanoate. 2 Glyoxylate <=> 2-Hydroxy-3-oxopropanoate + CO2 (R00013, EC 4.1.1.47). Catalysed by tartronate-semialdehyde synthase: gcl (Q4V65_00195).
  2-Hydroxy-3-oxopropanoate <=> 2-Dehydro-3-deoxy-D-glucarate. 2-Hydroxy-3-oxopropanoate + Pyruvate <=> 2-Dehydro-3-deoxy-D-glucarate (R03277, EC 4.1.2.20). Catalysed by 2-dehydro-3-deoxyglucarate aldolase: Q4V65_01805.
  L-erythro-4-Hydroxyglutamate <=> L-1-Pyrroline-3-hydroxy-5-carboxylate. L-1-Pyrroline-3-hydroxy-5-carboxylate + NAD+ + 2 H2O <=> L-erythro-4-Hydroxyglutamate + NADH + H+ (R04444, EC 1.2.1.88). Catalysed by 1-pyrroline-5-carboxylate dehydrogenase: pruA.
  L-erythro-4-Hydroxyglutamate <=> L-1-Pyrroline-3-hydroxy-5-carboxylate. L-1-Pyrroline-3-hydroxy-5-carboxylate + NADP+ + 2 H2O <=> L-erythro-4-Hydroxyglutamate + NADPH + H+ (R04445, EC 1.2.1.88). Catalysed by 1-pyrroline-5-carboxylate dehydrogenase: pruA.
  L-erythro-4-Hydroxyglutamate <=> L-4-Hydroxyglutamate semialdehyde. L-erythro-4-Hydroxyglutamate + NADH + H+ <=> L-4-Hydroxyglutamate semialdehyde + NAD+ + H2O (R05051, EC 1.2.1.88). Catalysed by 1-pyrroline-5-carboxylate dehydrogenase: pruA.
  Glyoxylate <=> Glycolate. Glycolate + Acceptor <=> Glyoxylate + Reduced acceptor (R00476, EC 1.1.99.14). Catalysed by glycolate dehydrogenase FAD-linked subunit: Q4V65_26790, Q4V65_41320, Q4V65_50045.
  L-Threonine <=> L-2-Amino-3-oxobutanoic acid. L-Threonine + NAD+ <=> L-2-Amino-3-oxobutanoic acid + NADH + H+ (R01465, EC 1.1.1.103). Catalysed by threonine 3-dehydrogenase: tdh (Q4V65_23715).
  Acetaldehyde <=> Acetate. Acetaldehyde + NAD+ + H2O <=> Acetate + NADH + H+ (R00710, EC 1.2.1.3). Catalysed by aldehyde dehydrogenase (NAD+): Q4V65_48155.
  Acetaldehyde <=> Acetate. Acetaldehyde + NADP+ + H2O <=> Acetate + NADPH + H+ (R00711, EC 1.2.1.-). Catalysed by aldehyde dehydrogenase: adh (Q4V65_41465).
  Acetyl phosphate <=> Acetate. Acetyl phosphate + H2O <=> Acetate + Orthophosphate (R00317, EC 3.6.1.7). Catalysed by acylphosphatase: Q4V65_33210.
  Pyruvate <=> Acetyl-CoA. Pyruvate + CoA + NAD+ <=> Acetyl-CoA + CO2 + NADH + H+ (R00209, EC 1.2.1.104). Catalysed by dihydrolipoyl dehydrogenase: lpdA.
  Pyruvate <=> L-Cysteine. L-Cysteine + H2O <=> Hydrogen sulfide + Pyruvate + Ammonia (R00782, EC 4.4.1.1, 4.4.1.13). Catalysed by cystathionine gamma-lyase: Q4V65_32940; cysteine-S-conjugate beta-lyase: Q4V65_08100.
  L-Cystine <=> Thiocysteine. L-Cystine + H2O <=> Pyruvate + Ammonia + Thiocysteine (R02408, EC 4.4.1.1, 4.4.1.13). Catalysed by cystathionine gamma-lyase: Q4V65_32940; cysteine-S-conjugate beta-lyase: Q4V65_08100.
  D-Cysteine <=> Pyruvate. D-Cysteine + H2O <=> Hydrogen sulfide + Ammonia + Pyruvate (R01874, EC 4.4.1.15). Catalysed by D-cysteine desulfhydrase: Q4V65_15270.
  3-Sulfino-L-alanine <=> Hypotaurine. 3-Sulfino-L-alanine <=> Hypotaurine + CO2 (R02466, EC 4.1.1.15). Catalysed by glutamate decarboxylase: Q4V65_27090.
  Taurine <=> L-Cysteate. L-Cysteate <=> Taurine + CO2 (R01682, EC 4.1.1.15). Catalysed by glutamate decarboxylase: Q4V65_27090.
  Phosphoenolpyruvate <=> Pyruvate. Nucleoside triphosphate + Pyruvate <=> NDP + Phosphoenolpyruvate (R02320, EC 2.7.1.40). Catalysed by pyruvate kinase: pyk.
  Phosphoenolpyruvate <=> Enolpyruvoyl-2-diphospho-5'-guanosine. Phosphoenolpyruvate + GTP <=> Enolpyruvoyl-2-diphospho-5'-guanosine + Diphosphate (R12646, EC 2.7.7.105). Catalysed by 2-phospho-L-lactate/phosphoenolpyruvate guanylyltransferase: cofC.
  Enolpyruvoyl-2-diphospho-5'-guanosine <=> Dehydro coenzyme F420-0. Enolpyruvoyl-2-diphospho-5'-guanosine + 7,8-Didemethyl-8-hydroxy-5-deazariboflavin <=> GMP + Dehydro coenzyme F420-0 (R12648, EC 2.7.8.28). Catalysed by LPPG:FO 2-phospho-L-lactate transferase: cofD.
  2-Oxoglutarate <=> Succinyl-CoA. 2-Oxoglutarate + CoA + NAD+ <=> Succinyl-CoA + CO2 + NADH + H+ (R08549, EC 1.2.1.105). Catalysed by dihydrolipoyl dehydrogenase: lpdA; multifunctional 2-oxoglutarate metabolism enzyme: Q4V65_31045.
  D-Glutamate <=> D-Glutamine. D-Glutamine + H2O <=> D-Glutamate + Ammonia (R01579, EC 3.5.1.2). Catalysed by phosphoribosylformylglycinamidine synthase subunit PurQ / glutaminase: purQ.
  trans,trans-Farnesyl diphosphate <=> (1E,4S,5E,7R)-Germacra-1(10),5-dien-11-ol. trans,trans-Farnesyl diphosphate + H2O <=> (1E,4S,5E,7R)-Germacra-1(10),5-dien-11-ol + Diphosphate (R07647, EC 4.2.3.22). Catalysed by germacradienol/geosmin synthase: Q4V65_22690.
  2-Methylpropanoyl-CoA <=> 2-Methylprop-2-enoyl-CoA. 2-Methylpropanoyl-CoA + Acceptor <=> 2-Methylprop-2-enoyl-CoA + Reduced acceptor (R02661, EC 1.3.8.7). Catalysed by acyl-CoA dehydrogenase: Q4V65_03825.
  2-Methylprop-2-enoyl-CoA <=> (S)-3-Hydroxyisobutyryl-CoA. 2-Methylprop-2-enoyl-CoA + H2O <=> (S)-3-Hydroxyisobutyryl-CoA (R04224, EC 4.2.1.17). Catalysed by enoyl-CoA hydratase: Q4V65_28750, Q4V65_32495.
  (S)-Methylmalonate semialdehyde <=> Methylmalonate. (S)-Methylmalonate semialdehyde + NAD+ + H2O <=> Methylmalonate + NADH + H+ (R03869, EC 1.2.1.3). Catalysed by aldehyde dehydrogenase (NAD+): Q4V65_48155.
  (S)-Methylmalonate semialdehyde <=> L-3-Aminoisobutanoate. L-3-Aminoisobutanoate + 2-Oxoglutarate <=> (S)-Methylmalonate semialdehyde + L-Glutamate (R04188, EC 2.6.1.22). Catalysed by 4-aminobutyrate aminotransferase / (S)-3-amino-2-methylpropionate transaminase / 5-aminovalerate transaminase: gabT.
  Phenylpyruvate <=> 2-Hydroxyphenylacetate. Phenylpyruvate + Oxygen <=> 2-Hydroxyphenylacetate + CO2 (R01372, EC 1.13.11.27). Catalysed by 4-hydroxyphenylpyruvate dioxygenase: hppD.
  Maleylpyruvate <=> 3-Fumarylpyruvate (R03868, EC 5.2.1.4). Catalysed by maleylpyruvate isomerase: Q4V65_04415.
  L-Phenylalanine <=> 2-Phenylacetamide. L-Phenylalanine + Oxygen <=> 2-Phenylacetamide + CO2 (R00698, EC 1.11.1.21). Catalysed by catalase-peroxidase: katG (Q4V65_46075).
  Mandelonitrile <=> Prunasin. Prunasin + H2O <=> Mandelonitrile + D-Glucose (R02558, EC 3.2.1.21). Catalysed by beta-glucosidase: Q4V65_03480; beta-glucosidase: Q4V65_25650.
  Prunasin <=> Amygdalin. Prunasin + D-Glucose <=> Amygdalin + H2O (R02985, EC 3.2.1.21). Catalysed by beta-glucosidase: Q4V65_03480; beta-glucosidase: Q4V65_25650.
  Quercetin <=> Isoquercitrin. Isoquercitrin + H2O <=> Quercetin + beta-D-Glucose (R13065, EC 3.2.1.21). Catalysed by beta-glucosidase: Q4V65_03480; beta-glucosidase: Q4V65_25650.
  4-Coumaryl alcohol <=> p-Hydroxyphenyl lignin (R04007, EC 1.11.1.21). Catalysed by catalase-peroxidase: katG.
  Coniferyl alcohol <=> Guaiacyl lignin (R02596, EC 1.11.1.21). Catalysed by catalase-peroxidase: katG.
  Sinapyl alcohol <=> Syringyl lignin (R03919, EC 1.11.1.21). Catalysed by catalase-peroxidase: katG.
  Itaconate <=> Itaconyl-CoA. ATP + Itaconate + CoA <=> ADP + Orthophosphate + Itaconyl-CoA (R02404, EC 6.2.1.5). Catalysed by succinyl-CoA synthetase alpha subunit: sucD; succinyl-CoA synthetase beta subunit: sucC.
  2-Deoxy-5-keto-D-gluconic acid 6-phosphate <=> 2-Deoxy-5-keto-D-gluconic acid. 2-Deoxy-5-keto-D-gluconic acid + ATP <=> 2-Deoxy-5-keto-D-gluconic acid 6-phosphate + ADP (R05661, EC 2.7.1.92). Catalysed by 5-dehydro-2-deoxygluconokinase: iolC (Q4V65_27215).
  D-Ribulose 5-phosphate <=> D-Ribulose. ATP + D-Ribulose <=> ADP + D-Ribulose 5-phosphate (R01526, EC 2.7.1.16). Catalysed by L-ribulokinase: araB (Q4V65_04290).
  GTP <=> Guanosine 3'-diphosphate 5'-triphosphate. ATP + GTP <=> AMP + Guanosine 3'-diphosphate 5'-triphosphate (R00429, EC 2.7.6.5). Catalysed by GTP diphosphokinase / guanosine-3',5'-bis(diphosphate) 3'-diphosphatase: Q4V65_10175.
  Guanosine 3',5'-bis(diphosphate) <=> GDP. Guanosine 3',5'-bis(diphosphate) + H2O <=> GDP + Diphosphate (R00336, EC 3.1.7.2). Catalysed by GTP diphosphokinase / guanosine-3',5'-bis(diphosphate) 3'-diphosphatase: Q4V65_10175.
  GDP <=> GTP. GTP + Pyruvate <=> GDP + Phosphoenolpyruvate (R00430, EC 2.7.1.40). Catalysed by pyruvate kinase: pyk.
  Guanine <=> GMP. GMP + Diphosphate <=> Guanine + 5-Phospho-alpha-D-ribose 1-diphosphate (R01229, EC 2.4.2.8). Catalysed by hypoxanthine phosphoribosyltransferase: hpt (Q4V65_24085).
  Xanthine <=> Xanthosine 5'-phosphate. Xanthosine 5'-phosphate + Diphosphate <=> Xanthine + 5-Phospho-alpha-D-ribose 1-diphosphate (R02142, EC 2.4.2.8). Catalysed by hypoxanthine phosphoribosyltransferase: hpt.
  dGTP <=> dGMP. dGTP + H2O <=> dGMP + Diphosphate (R01855, EC 3.6.1.-). Catalysed by XTP/dITP diphosphohydrolase: rdgB (Q4V65_18010).
  dGTP <=> Deoxyguanosine. dGTP + H2O <=> Deoxyguanosine + Triphosphate (R01856, EC 3.1.5.1). Catalysed by dGTPase: dgt (Q4V65_06865).
  Tetrahydrofolate <=> 10-Formyltetrahydrofolate. 10-Formyltetrahydrofolate + H2O <=> Formate + Tetrahydrofolate (R00944, EC 3.5.1.10). Catalysed by formyltetrahydrofolate deformylase: purU (Q4V65_28140).
  Tetrahydrofolate <=> 5,10-Methenyltetrahydrofolate. 5'-Phosphoribosylglycinamide + 5,10-Methenyltetrahydrofolate + H2O <=> 5'-Phosphoribosyl-N-formylglycinamide + Tetrahydrofolate (R04326, EC 2.1.2.2). Catalysed by phosphoribosylglycinamide formyltransferase 1: purN.
  Adenosine <=> Adenine. Adenosine + Orthophosphate <=> Adenine + alpha-D-Ribose 1-phosphate (R01561, EC 2.4.2.1). Catalysed by purine-nucleoside/S-methyl-5'-thioadenosine phosphorylase / adenosine deaminase: pgeF.
  3',5'-Cyclic AMP <=> AMP. 3',5'-Cyclic AMP + H2O <=> AMP (R00191, EC 3.1.4.53). Catalysed by 3',5'-cyclic-AMP phosphodiesterase: Q4V65_42955.
  dATP <=> dADP. dATP + Pyruvate <=> dADP + Phosphoenolpyruvate (R01138, EC 2.7.1.40). Catalysed by pyruvate kinase: pyk.
  dADP <=> dAMP. ATP + dAMP <=> ADP + dADP (R01547, EC 2.7.4.3). Catalysed by adenylate kinase: Q4V65_29230.
  Dimethyl sulfone <=> Methanesulfonic acid. Dimethyl sulfone + 2 Reduced FMN + 2 Oxygen <=> Methanesulfonic acid + Formaldehyde + 2 FMN + 2 H2O (R10203, EC 1.14.14.35). Catalysed by dimethylsulfone monooxygenase: ssuE (Q4V65_20785).
  Cob(I)yrinate a,c diamide <=> Adenosyl cobyrinate a,c diamide. Cob(I)yrinate a,c diamide + ATP <=> Adenosyl cobyrinate a,c diamide + Triphosphate (R05220, EC 2.5.1.17). Catalysed by cob(I)alamin adenosyltransferase: cobO.
  IMP <=> Hypoxanthine. IMP + Diphosphate <=> Hypoxanthine + 5-Phospho-alpha-D-ribose 1-diphosphate (R01132, EC 2.4.2.8). Catalysed by hypoxanthine phosphoribosyltransferase: hpt.
  Dimethylallyl diphosphate <=> tRNA containing 6-isopentenyladenosine. Dimethylallyl diphosphate + tRNA adenine <=> Diphosphate + tRNA containing 6-isopentenyladenosine (R01122, EC 2.5.1.75). Catalysed by tRNA dimethylallyltransferase: miaA (Q4V65_36260).
  3-Methyl-2-oxobutanoic acid <=> [Dihydrolipoyllysine-residue (2-methylpropanoyl)transferase] S-(2-methylpropanoyl)dihydrolipoyllysine. 3-Methyl-2-oxobutanoic acid + Enzyme N6-(lipoyl)lysine <=> [Dihydrolipoyllysine-residue (2-methylpropanoyl)transferase] S-(2-methylpropanoyl)dihydrolipoyllysine + CO2 (R01701, EC 1.2.4.4). Catalysed by 2-oxoisovalerate dehydrogenase E1 component subunit alpha: pdhA; 2-oxoisovalerate dehydrogenase E1 component subunit beta: Q4V65_43970; 2-oxoisovalerate dehydrogenase E1 component: Q4V65_09025.
  2-Oxobutanoate <=> 2-(alpha-Hydroxypropyl)thiamine diphosphate. 2-Oxobutanoate + Thiamin diphosphate <=> 2-(alpha-Hydroxypropyl)thiamine diphosphate + CO2 (R10996, EC 1.2.4.4). Catalysed by 2-oxoisovalerate dehydrogenase E1 component subunit alpha: pdhA; 2-oxoisovalerate dehydrogenase E1 component subunit beta: Q4V65_43970; 2-oxoisovalerate dehydrogenase E1 component: Q4V65_09025.
  2-(alpha-Hydroxypropyl)thiamine diphosphate <=> Enzyme N6-(S-propyldihydrolipoyl)lysine. 2-(alpha-Hydroxypropyl)thiamine diphosphate + Enzyme N6-(lipoyl)lysine <=> Enzyme N6-(S-propyldihydrolipoyl)lysine + Thiamin diphosphate (R10997, EC 1.2.4.4). Catalysed by 2-oxoisovalerate dehydrogenase E1 component subunit alpha: pdhA; 2-oxoisovalerate dehydrogenase E1 component subunit beta: Q4V65_43970; 2-oxoisovalerate dehydrogenase E1 component: Q4V65_09025.
  (S)-3-Methyl-2-oxopentanoic acid <=> [Dihydrolipoyllysine-residue (2-methylpropanoyl)transferase] S-(2-methylbutanoyl)dihydrolipoyllysine. (S)-3-Methyl-2-oxopentanoic acid + Enzyme N6-(lipoyl)lysine <=> [Dihydrolipoyllysine-residue (2-methylpropanoyl)transferase] S-(2-methylbutanoyl)dihydrolipoyllysine + CO2 (R04225, EC 1.2.4.4). Catalysed by 2-oxoisovalerate dehydrogenase E1 component subunit alpha: pdhA; 2-oxoisovalerate dehydrogenase E1 component subunit beta: Q4V65_43970; 2-oxoisovalerate dehydrogenase E1 component: Q4V65_09025.
  alpha-D-Glucose <=> D-Fructose (R00878, EC 5.3.1.5). Catalysed by xylose isomerase: xylA (Q4V65_39860), xylA (Q4V65_40245).
  beta-D-Glucose <=> beta-D-Glucose 6-phosphate. Polyphosphate + beta-D-Glucose <=> Polyphosphate + beta-D-Glucose 6-phosphate (R02187, EC 2.7.1.63). Catalysed by polyphosphate glucokinase: ppgK.
  CDP <=> CMP. ATP + CMP <=> ADP + CDP (R00512, EC 2.7.4.25). Catalysed by CMP/dCMP kinase: cmk (Q4V65_39660).
  dCTP <=> dUTP. dCTP + H2O <=> dUTP + Ammonia (R02325, EC 3.5.4.13). Catalysed by dCTP deaminase: dcd (Q4V65_26625).
  L-Serine <=> 5,10-Methylenetetrahydromethanopterin. L-Serine + 5,6,7,8-Tetrahydromethanopterin <=> 5,10-Methylenetetrahydromethanopterin + Glycine + H2O (R09099, EC 2.1.2.1). Catalysed by glycine hydroxymethyltransferase: glyA.
  Chitin <=> N-Acetyl-D-glucosamine. Chitin + H2O <=> N-Acetyl-D-glucosamine + Chitin (R01206, EC 3.2.1.14). Catalysed by chitinase: Q4V65_09745, Q4V65_09885, Q4V65_35365.
  Chitosan <=> D-Glucosaminide. Chitosan + H2O <=> D-Glucosaminide + Chitosan (R02833, EC 3.2.1.132). Catalysed by chitosanase: Q4V65_06550, Q4V65_46165.
  Chitin <=> Chitobiose. Chitin + H2O <=> Chitobiose + Chitin (R02334, EC 3.2.1.14). Catalysed by chitinase: Q4V65_09745, Q4V65_09885, Q4V65_35365.
  Chitobiose <=> N-Acetyl-D-glucosamine. Chitobiose + H2O <=> 2 N-Acetyl-D-glucosamine (R00022, EC 3.2.1.52). Catalysed by beta-N-acetylhexosaminidase: Q4V65_12725; hexosaminidase: Q4V65_31460.
  Uroporphyrinogen I <=> Coproporphyrinogen I. Uroporphyrinogen I <=> Coproporphyrinogen I + 4 CO2 (R04972, EC 4.1.1.37). Catalysed by uroporphyrinogen decarboxylase: hemE.
  Hydroxyproline <=> L-1-Pyrroline-3-hydroxy-5-carboxylate. Hydroxyproline + NAD+ <=> L-1-Pyrroline-3-hydroxy-5-carboxylate + NADH + H+ (R03291, EC 1.5.1.2). Catalysed by pyrroline-5-carboxylate reductase: proC.
  Hydroxyproline <=> L-1-Pyrroline-3-hydroxy-5-carboxylate. Hydroxyproline + NADP+ <=> L-1-Pyrroline-3-hydroxy-5-carboxylate + NADPH + H+ (R03293, EC 1.5.1.2). Catalysed by pyrroline-5-carboxylate reductase: proC.
  alpha-D-Ribose 1-phosphate <=> D-Ribose 5-phosphate (R01057, EC 5.4.2.2). Catalysed by phosphoglucomutase: pgm.
  UMP <=> Uracil. UMP + Diphosphate <=> Uracil + 5-Phospho-alpha-D-ribose 1-diphosphate (R00966, EC 2.4.2.9). Catalysed by uracil phosphoribosyltransferase: upp (Q4V65_30200); pyrimidine operon attenuation protein / uracil phosphoribosyltransferase: pyrR (Q4V65_09650).
  Thiamin diphosphate <=> Thiamin monophosphate. Thiamin diphosphate + H2O <=> Thiamin monophosphate + Orthophosphate (R00615, EC 3.6.1.-). Catalysed by ribosome biogenesis GTPase / thiamine phosphate phosphatase: rsgA.
  Thiamin diphosphate <=> Thiamin triphosphate. Thiamin diphosphate + ADP <=> Thiamin triphosphate + AMP (R11319, EC 2.7.4.3). Catalysed by adenylate kinase: Q4V65_29230.
  1-Phosphatidyl-D-myo-inositol <=> Inositol 1-phosphate. 1-Phosphatidyl-D-myo-inositol + H2O <=> Inositol 1-phosphate + 1,2-Diacyl-sn-glycerol (R03332, EC 3.1.4.3). Catalysed by phospholipase C: Q4V65_35400, Q4V65_47370.
  myo-Inositol <=> 2,4,6/3,5-Pentahydroxycyclohexanone. myo-Inositol + NAD+ <=> 2,4,6/3,5-Pentahydroxycyclohexanone + NADH + H+ (R01183, EC 1.1.1.18). Catalysed by myo-inositol 2-dehydrogenase / D-chiro-inositol 1-dehydrogenase: Q4V65_27190.
  2,4,6/3,5-Pentahydroxycyclohexanone <=> 3D-3,5/4-Trihydroxycyclohexane-1,2-dione. 2,4,6/3,5-Pentahydroxycyclohexanone <=> 3D-3,5/4-Trihydroxycyclohexane-1,2-dione + H2O (R02782, EC 4.2.1.44). Catalysed by inosose dehydratase: Q4V65_27195.
  4-Hydroxybenzoate <=> 4-Hydroxybenzaldehyde. 4-Hydroxybenzaldehyde + NAD+ + H2O <=> 4-Hydroxybenzoate + NADH + H+ (R01293, EC 1.2.1.28). Catalysed by benzaldehyde dehydrogenase (NAD): Q4V65_27435.
  Links Ubiquinol and Ubiquinone. 2 Ubiquinol + Oxygen + 4 H+ <=> 2 Ubiquinone + 2 H2O + 4 H+ (R11325, EC 7.1.1.7). Catalysed by cytochrome bd ubiquinol oxidase subunit I: Q4V65_25210; cytochrome bd ubiquinol oxidase subunit II: Q4V65_13475.
  L-Homocysteine <=> L-Methionine. S-Methyl-L-methionine + L-Homocysteine <=> 2 L-Methionine (R11063, EC 2.1.1.10). Catalysed by homocysteine S-methyltransferase: mmuM (Q4V65_41205).
  UDP-N-acetylmuramoyl-L-alanyl-gamma-D-glutamyl-meso-2,6-diaminopimelate <=> UDP-N-acetylmuramoyl-L-alanyl-D-glutamyl-6-carboxy-L-lysyl-D-alanyl-D-alanine. ATP + UDP-N-acetylmuramoyl-L-alanyl-gamma-D-glutamyl-meso-2,6-diaminopimelate + D-Alanyl-D-alanine <=> ADP + Orthophosphate + UDP-N-acetylmuramoyl-L-alanyl-D-glutamyl-6-carboxy-L-lysyl-D-alanyl-D-alanine (R04617, EC 6.3.2.10). Catalysed by UDP-N-acetylmuramoyl-tripeptide--D-alanyl-D-alanine ligase: murF (Q4V65_34335).
  UDP-N-acetylmuramoyl-L-alanyl-D-glutamyl-6-carboxy-L-lysyl-D-alanyl-D-alanine <=> Undecaprenyl-diphospho-N-acetylmuramoyl-L-alanyl-D-glutamyl-meso-2,6-diaminopimeloyl-D-alanyl-D-alanine. UDP-N-acetylmuramoyl-L-alanyl-D-glutamyl-6-carboxy-L-lysyl-D-alanyl-D-alanine + di-trans,poly-cis-Undecaprenyl phosphate <=> UMP + Undecaprenyl-diphospho-N-acetylmuramoyl-L-alanyl-D-glutamyl-meso-2,6-diaminopimeloyl-D-alanyl-D-alanine (R05630, EC 2.7.8.13). Catalysed by phospho-N-acetylmuramoyl-pentapeptide-transferase: mraY (Q4V65_34340).
  Undecaprenyl-diphospho-N-acetylmuramoyl-L-alanyl-D-glutamyl-meso-2,6-diaminopimeloyl-D-alanyl-D-alanine <=> Undecaprenyl-diphospho-N-acetylmuramoyl-(N-acetylglucosamine)-L-alanyl-D-glutamyl-meso-2,6-diaminopimeloyl-D-alanyl-D-alanine. Undecaprenyl-diphospho-N-acetylmuramoyl-L-alanyl-D-glutamyl-meso-2,6-diaminopimeloyl-D-alanyl-D-alanine + UDP-N-acetyl-alpha-D-glucosamine <=> Undecaprenyl-diphospho-N-acetylmuramoyl-(N-acetylglucosamine)-L-alanyl-D-glutamyl-meso-2,6-diaminopimeloyl-D-alanyl-D-alanine + UDP (R05032, EC 2.4.1.227). Catalysed by UDP-N-acetylglucosamine--N-acetylmuramyl-(pentapeptide) pyrophosphoryl-undecaprenol N-acetylglucosamine transferase: murG (Q4V65_34355).
  Sucrose <=> D-Glucose + D-Fructose. Sucrose + H2O <=> D-Fructose + D-Glucose (R00801, EC 3.2.1.20). Catalysed by alpha-glucosidase: Q4V65_42290.
  Cellobiose <=> D-Glucose. Cellobiose + H2O <=> 2 D-Glucose (R00306, EC 3.2.1.21). Catalysed by beta-glucosidase: Q4V65_03480; beta-glucosidase: Q4V65_25650.
  Cellulose <=> Cellodextrin. Cellulose + H2O <=> Cellulose + Cellodextrin (R11307, EC 3.2.1.4). Catalysed by endoglucanase: Q4V65_03745.
  Cellodextrin <=> Cellobiose. Cellodextrin + (n-2) H2O <=> (n-2) D-Glucose + Cellobiose (R02887, EC 3.2.1.21). Catalysed by beta-glucosidase: Q4V65_03480; beta-glucosidase: Q4V65_25650.
  Cellodextrin <=> Cellobiose (R11308, EC 3.2.1.4). Catalysed by endoglucanase: Q4V65_03745.
  beta-D-Glucoside <=> D-Glucose. beta-D-Glucoside + H2O <=> D-Glucose + ROH (R03527, EC 3.2.1.21). Catalysed by beta-glucosidase: Q4V65_03480; beta-glucosidase: Q4V65_25650.
  D-Glucuronolactone <=> D-Glucarate. D-Glucuronolactone + NAD+ + 2 H2O <=> D-Glucarate + NADH + H+ (R02957, EC 1.2.1.3). Catalysed by aldehyde dehydrogenase (NAD+): Q4V65_48155.
  D-Glucarate <=> 5-Dehydro-4-deoxy-D-glucarate. D-Glucarate <=> 5-Dehydro-4-deoxy-D-glucarate + H2O (R02752, EC 4.2.1.40). Catalysed by glucarate dehydratase: Q4V65_35455.
  5-Dehydro-4-deoxy-D-glucarate <=> 2-Hydroxy-3-oxopropanoate. 5-Dehydro-4-deoxy-D-glucarate <=> Pyruvate + 2-Hydroxy-3-oxopropanoate (R02754, EC 4.1.2.20). Catalysed by 2-dehydro-3-deoxyglucarate aldolase: Q4V65_01805.
  D-Glucarate <=> 2-Dehydro-3-deoxy-D-glucarate. D-Glucarate <=> 2-Dehydro-3-deoxy-D-glucarate + H2O (R08056, EC 4.2.1.40). Catalysed by glucarate dehydratase: Q4V65_35455.
  L-Arabinose <=> L-Ribulose (R01761, EC 5.3.1.4). Catalysed by L-arabinose isomerase: araA (Q4V65_04280).
  Indole-3-acetaldehyde <=> Indole-3-acetate. Indole-3-acetaldehyde + NAD+ + H2O <=> Indole-3-acetate + NADH + H+ (R02678, EC 1.2.1.3). Catalysed by aldehyde dehydrogenase (NAD+): Q4V65_48155.
